One subsystem of AGORA 1.03 Propionibacterium acidipropionici ATCC 4875, a genome-scale metabolic model of Propionibacterium acidipropionici ATCC 4875: 4 reactions and 4 genes.

reaction | equation | compartment | EC | gene rule | PMID
Adenine Phosphoribosyltransferase | Adenine + 5-Phospho-alpha-D-ribose 1-diphosphate -> AMP + Diphosphate | cytosol | 2.4.2.7, 2.4.2.8 | g.25121.CDS.1703 | -
Guanine Phosphoribosyltransferase | Guanine + 5-Phospho-alpha-D-ribose 1-diphosphate -> GMP + Diphosphate | cytosol | 2.4.2.22, 2.4.2.7, 2.4.2.8 | g.25121.CDS.2892 or g.25121.CDS.1812 | -
Hypoxanthine Phosphoribosyltransferase (Hypoxanthine) | Hypoxanthine + 5-Phospho-alpha-D-ribose 1-diphosphate -> IMP + Diphosphate | cytosol | 2.4.2.8 | g.25121.CDS.2892 | -
uracil phosphoribosyltransferase | 5-Phospho-alpha-D-ribose 1-diphosphate + uracil -> Diphosphate + UMP | cytosol | 2.4.2.9 | g.25121.CDS.1137 and g.25121.CDS.1137 | -

Subsystem: Nucleotide salvage pathway